A KEGG organism pathway
Organism: Alternaria dauci (Eukaryotes > Fungi > Ascomycetes > Dothideomycetes)
The steps and any description are KEGG's general ones. This genome's genes are matched to them by orthology.

## Reaction sequence 1
1. alpha-D-Glucose => alpha-D-Glucose 6-phosphate. ATP + alpha-D-Glucose <=> ADP + alpha-D-Glucose 6-phosphate (R01786, EC 2.7.1.1). Catalysed by hexokinase: ACET3X_000498 (96080820), ACET3X_001218 (96081540), ACET3X_003196 (96083518), ACET3X_009337 (96089659).
2. alpha-D-Glucose 6-phosphate => D-Glucose 1-phosphate. D-Glucose 1-phosphate <=> alpha-D-Glucose 6-phosphate (R00959, EC 5.4.2.2). Catalysed by phosphoglucomutase: ACET3X_000021 (96080343), ACET3X_007386 (96087708).
3. D-Glucose 1-phosphate => UDP-glucose. UTP + D-Glucose 1-phosphate <=> Diphosphate + UDP-glucose (R00289, EC 2.7.7.9). Catalysed by UTP--glucose-1-phosphate uridylyltransferase: ACET3X_002449 (96082771).

## Reaction sequence 2
1. D-Mannose => D-Mannose 6-phosphate. ATP + D-Mannose <=> ADP + D-Mannose 6-phosphate (R01326, EC 2.7.1.1). Catalysed by hexokinase: ACET3X_000498, ACET3X_001218, ACET3X_003196, ACET3X_009337.
2. D-Mannose 6-phosphate <=> D-Mannose 1-phosphate (R01818, EC 5.4.2.8). Catalysed by phosphomannomutase: ACET3X_008322 (96088644).
3. D-Mannose 1-phosphate => GDP-mannose. GTP + D-Mannose 1-phosphate <=> Diphosphate + GDP-mannose (R00885, EC 2.7.7.13). Catalysed by mannose-1-phosphate guanylyltransferase: ACET3X_001816 (96082138), ACET3X_001831 (96082153).

## Reaction sequence 3
1. alpha-D-Galactose => alpha-D-Galactose 1-phosphate. ATP + alpha-D-Galactose <=> ADP + alpha-D-Galactose 1-phosphate (R01092, EC 2.7.1.6). Catalysed by galactokinase: ACET3X_000193 (96080515).
2. alpha-D-Galactose 1-phosphate => UDP-alpha-D-galactose. UDP-glucose + alpha-D-Galactose 1-phosphate <=> D-Glucose 1-phosphate + UDP-alpha-D-galactose (R00955, EC 2.7.7.12). Catalysed by UDPglucose--hexose-1-phosphate uridylyltransferase: ACET3X_000890 (96081212).

## Reaction sequence 4
1. UDP-glucose <=> UDP-alpha-D-galactose (R00291, EC 5.1.3.2). Catalysed by UDP-glucose 4-epimerase: ACET3X_002815 (96083137), ACET3X_007180 (96087502), ACET3X_007850 (96088172).
2. UDP-alpha-D-galactose <=> UDP-alpha-D-galactofuranose (R00505, EC 5.4.99.9). Catalysed by UDP-galactopyranose mutase: ACET3X_003209 (96083531).

## Reaction sequence 5 (genes listed for only part of it)
1. D-Fructose 6-phosphate => D-Glucosamine 6-phosphate. L-Glutamine + D-Fructose 6-phosphate <=> L-Glutamate + D-Glucosamine 6-phosphate (R00768, EC 2.6.1.16). Catalysed by glutamine---fructose-6-phosphate transaminase (isomerizing): ACET3X_008120 (96088442).
2. D-Glucosamine 6-phosphate => N-Acetyl-D-glucosamine 6-phosphate. Acetyl-CoA + D-Glucosamine 6-phosphate <=> CoA + N-Acetyl-D-glucosamine 6-phosphate (R02058, EC 2.3.1.4). Catalysed by glucosamine-phosphate N-acetyltransferase: ACET3X_009091 (96089413).
3. N-Acetyl-D-glucosamine 6-phosphate <=> N-Acetyl-alpha-D-glucosamine 1-phosphate (R08193, EC 5.4.2.3). Catalysed by phosphoacetylglucosamine mutase: ACET3X_000029 (96080351).
4. N-Acetyl-alpha-D-glucosamine 1-phosphate => UDP-N-acetyl-alpha-D-glucosamine. Reaction R00416. No gene is listed for this step.

## Further reactions
- D-Fructose 6-phosphate <=> D-Mannose 6-phosphate. D-Mannose 6-phosphate <=> D-Fructose 6-phosphate (R00772, EC 5.3.1.8). Catalysed by mannose-6-phosphate isomerase: ACET3X_002392 (96082714), ACET3X_008914 (96089236).
- myo-Inositol => D-Glucuronate. myo-Inositol + Oxygen <=> D-Glucuronate + H2O (R01184, EC 1.13.99.1). Catalysed by inositol oxygenase: ACET3X_008900 (96089222).
- alpha-D-Glucose 6-phosphate <=> D-Fructose 6-phosphate (R13199, EC 5.3.1.9). Catalysed by glucose-6-phosphate isomerase: ACET3X_001046 (96081368).
- D-Fructose => D-Fructose 6-phosphate. ATP + D-Fructose <=> ADP + D-Fructose 6-phosphate (R00760, EC 2.7.1.1). Catalysed by hexokinase: ACET3X_000498, ACET3X_001218, ACET3X_003196, ACET3X_009337.
- D-Glucosamine => D-Glucosamine 6-phosphate. ATP + D-Glucosamine <=> ADP + D-Glucosamine 6-phosphate (R01961, EC 2.7.1.1). Catalysed by hexokinase: ACET3X_000498, ACET3X_001218, ACET3X_003196, ACET3X_009337.

Name of this pathway: Biosynthesis of nucleotide sugars - Alternaria dauci
KEGG pathway adac01250
Class: Pathway map

## Modules complete in this genome
- UDP-Glc biosynthesis, Glc => UDP-Glc (M00549)
- UDP-Gal biosynthesis, Gal => UDP-Gal (M00554)
- UDP-Galf biosynthesis, UDP-Glc => UDP-Galf (M01004)
- GDP-Man biosynthesis, Man => GDP-Man (M01015)
- GDP-Man biosynthesis, Fru-6P => GDP-Man (M01000)
